Lreuteri_530 (Lactobacillus_reuteri_MM41A_GEM): Glycine and Serine Metabolism
Organism: an organism that the file does not name
3 reactions and 4 genes.
The model file names no subsystems; reactions are grouped by the subsystem or pathway that their identifiers have in BiGG, VMH, KEGG or MetaCyc, so a group may be only a fragment of its pathway.

reaction | equation | compartment | EC | gene rule | PMID
SERD_L: L-serine deaminase | L-Serine => Ammonium + Pyruvate | cytosol | 4.3.1.15, 4.3.1.17, 4.3.1.19 | LAR_RS05805 and LAR_RS05810 | -
GHMT2r: glycine hydroxymethyltransferase | L-Serine + 5,6,7,8-Tetrahydrofolate <=> Glycine + H2O + 5,10-Methylenetetrahydrofolate | cytosol | 2.1.2.1 | RLRE00563 or RLRE00766 | -
THRD: L-threonine dehydrogenase | NAD+ + L-Threonine => L-2-Amino-3-oxobutanoate + H+ + NADH | cytosol | 1.1.1.103 | - | -